SRR9205717.asm1 (Gibbons-Lab/2021_microbiome_course_data): Xenobiotic tolerance
Organism: an organism or community that the file does not name
11 reactions and 5 genes.
The model file names no subsystems; reactions are grouped by the subsystem or pathway that their identifiers have in BiGG, VMH, KEGG or MetaCyc, so a group may be only a fragment of its pathway.

- H+ + 2 NADPH + 2 4 6 Trinitrotoluene => 4 Hydroxylamino 2 6 dinitrotoluene + H2O + 2 NADP+ in the cytosol. TNT nitroreductase 4 Hydroxylamino 2 6 dinitrotoluene, encoded by k141_40_133 or k141_61_61.
- 4 Hydroxylamino 2 6 dinitrotoluene + 2 4 6 trinitrotoluene Meisenheimer dihydride complex => N N bis 3 5 dinitrotolyl amine + H2O + Nitrite in the cytosol. 2 4 6 dinitrotoluene meisenheimer dihydrideTNT derived hydroxylamines condensation, spontaneous (no gene).
- N N bis 3 5 dinitrotolyl amine [cytosol] + H+ [periplasm] => N N bis 3 5 dinitrotolyl amine [extracellular space] + H+ [cytosol]. N N bis 3 5 dinitrotolyl  amine extrusion pump, encoded by k141_108_29 and k141_113_11 and k141_34_26.
- H+ + 2 NADH + 2 4 6 Trinitrotoluene => 4 Hydroxylamino 2 6 dinitrotoluene + H2O + 2 NAD+ in the cytosol. TNT nitroreductase 4 Hydroxylamino 2 6 dinitrotoluene, encoded by k141_40_133.
- H+ + 2 NADPH + 2 4 6 Trinitrotoluene => 2 Hydroxylamino 4 6 dinitrotoluene + H2O + 2 NADP+ in the cytosol. TNT nitroreductase 2 Hydroxylamino 4 6 dinitrotoluene, encoded by k141_40_133.
- 2 Hydroxylamino 4 6 dinitrotoluene + 2 4 6 trinitrotoluene Meisenheimer dihydride complex => N 2 methyl 3 5 dinitrophenyl 4 methyl 3 5 dinitroaniline + H2O + Nitrite in the cytosol. 2 4 6 dinitrotoluene meisenheimer dihydrideTNT derived hydroxylamines condensation, spontaneous (no gene).
- N 2 methyl 3 5 dinitrophenyl 4 methyl 3 5 dinitroaniline [cytosol] + H+ [periplasm] => N 2 methyl 3 5 dinitrophenyl 4 methyl 3 5 dinitroaniline [extracellular space] + H+ [cytosol]. N  2 methyl 3 5 dinitrophenyl  4 methyl 3 5 dinitroaniline extrusion pump, encoded by k141_108_29 and k141_113_11 and k141_34_26.
- H+ + 2 NADH + 2 4 6 Trinitrotoluene => 2 Hydroxylamino 4 6 dinitrotoluene + H2O + 2 NAD+ in the cytosol. TNT nitroreductase 2 Hydroxylamino 4 6 dinitrotoluene, encoded by k141_40_133.
- H+ + NADPH + 2 2 4 6 Trinitrotoluene => NADP+ + 2 2 4 6 Trinitrotoluene Meisenheimer monohydride complex in the cytosol. TNT nitroreductase Meisenheimer monohydride complex forming, no gene assigned.
- H+ + NADPH + 2 2 4 6 Trinitrotoluene Meisenheimer monohydride complex => NADP+ + 2 2 4 6 trinitrotoluene Meisenheimer dihydride complex in the cytosol. TNT nitroreductase Meisenheimer dihydride complex forming, no gene assigned.
- H+ [periplasm] + 2 4 6 Trinitrotoluene [cytosol] => H+ [cytosol] + 2 4 6 Trinitrotoluene [extracellular space]. 2 4 6 trinitrotoluene extrusion pump, encoded by k141_108_29 and k141_113_11 and k141_34_26.

Genes: k141_108_29, k141_113_11, k141_34_26, k141_40_133, k141_61_61